iJO1366 (DanniD3/REI601M_lokaverkefni): genome-scale metabolic model of Escherichia coli str. K-12 substr. MG1655
File iJO1366.mat in the GitHub repository DanniD3/REI601M_lokaverkefni.

The model has 2583 reactions, 1805 metabolites and 1366 genes. Metabolites by compartment: cytosol 1039, periplasm 442, extracellular space 324.

Subsystems (reactions, genes):
- Exchange: 332, 0
- Transport, Inner Membrane: 332, 248
- Transport, Outer Membrane Porin: 270, 7
- Glycerophospholipid Metabolism: 246, 24
- Cofactor and Prosthetic Group Biosynthesis: 219, 179
- Alternate Carbon Metabolism: 195, 178
- Nucleotide Salvage Pathway: 140, 78
- Cell Envelope Biosynthesis: 134, 53
- Inorganic Ion Transport and Metabolism: 112, 82
- Lipopolysaccharide Biosynthesis / Recycling: 71, 56
- Oxidative Phosphorylation: 52, 99
- Transport, Outer Membrane: 46, 24
- Membrane Lipid Metabolism: 41, 15
- Arginine and Proline Metabolism: 40, 41
- Murein Recycling: 38, 29
- Unassigned: 27, 34
- Purine and Pyrimidine Biosynthesis: 25, 22
- Tyrosine, Tryptophan, and Phenylalanine Metabolism: 23, 24
- tRNA Charging: 22, 24
- Glycolysis/Gluconeogenesis: 22, 33
- Threonine and Lysine Metabolism: 19, 20
- Valine, Leucine, and Isoleucine Metabolism: 16, 15
- Methionine Metabolism: 15, 15
- Murein Biosynthesis: 15, 10
- Citric Acid Cycle: 14, 22
- Glycine and Serine Metabolism: 14, 15
- Nitrogen Metabolism: 13, 16
- Cysteine Metabolism: 13, 25
- Pentose Phosphate Pathway: 12, 15
- Pyruvate Metabolism: 10, 39
- Histidine Metabolism: 10, 9
- Methylglyoxal Metabolism: 9, 8
- Alanine and Aspartate Metabolism: 9, 12
- Folate Metabolism: 9, 10
- Anaplerotic Reactions: 8, 10
- Glutamate Metabolism: 6, 11
- Glyoxylate Metabolism: 4, 4

Biomass reaction E. coli biomass objective function (iJO1366) - WT - with 53.95 GAM estimate: 0.000223 10-Formyltetrahydrofolate [cytosol] + 0.000223 2-Demethylmenaquinol 8 [cytosol] + 2.5e-05 [2Fe-2S] iron-sulfur cluster [cytosol] + 0.000248 [4Fe-4S] iron-sulfur cluster [cytosol] + 0.000223 5-Methyltetrahydrofolate [cytosol] + 0.000279 Acetyl-CoA [cytosol] + 0.000223 Adenosylcobalamin [cytosol] + 0.499149 L-Alanine [cytosol] + 0.000223 S-Adenosyl-L-methionine [cytosol] + 0.28742 L-Arginine [cytosol] + 0.234232 L-Asparagine [cytosol] + 0.234232 L-Aspartate [cytosol] + 54.12 ATP [cytosol] + 0.000116 bis-molybdopterin guanine dinucleotide [cytosol] + 2e-06 Biotin [cytosol] + 0.004952 Calcium [cytosol] + 0.000223 chorismate [cytosol] + 0.004952 Chloride [cytosol] + 0.000168 Coenzyme A [cytosol] + 2.4e-05 Co2+ [cytosol] + 0.129799 CTP [cytosol] + 0.000674 Cu2+ [cytosol] + 0.088988 L-Cysteine [cytosol] + 0.024805 dATP [cytosol] + 0.025612 dCTP [cytosol] + 0.025612 dGTP [cytosol] + 0.024805 dTTP [cytosol] + 0.000223 Enterochelin [cytosol] + 0.000223 Flavin adenine dinucleotide oxidized [cytosol] + 0.006388 Fe2+ [cytosol] + 0.007428 Fe3+ [cytosol] + 0.255712 L-Glutamine [cytosol] + 0.255712 L-Glutamate [cytosol] + 0.595297 Glycine [cytosol] + 0.154187 Glycogen [cytosol] + 0.000223 Reduced glutathione [cytosol] + 0.209121 GTP [cytosol] + 48.7529 H2O [cytosol] + 0.000223 Heme O [cytosol] + 0.092056 L-Histidine [cytosol] + 0.282306 L-Isoleucine [cytosol] + 0.18569 potassium [cytosol] + 0.437778 L-Leucine [cytosol] + 3e-06 lipoate (protein bound) [cytosol] + 0.333448 L-Lysine [cytosol] + 3.1e-05 Malonyl-CoA [cytosol] + 0.149336 L-Methionine [cytosol] + 0.008253 magnesium [cytosol] + 0.000223 5,10-Methylenetetrahydrofolate [cytosol] + 0.000658 Mn2+ [cytosol] + 7e-06 Molybdate [cytosol] + 7e-06 molybdopterin cytosine dinucleotide [cytosol] + 7e-06 molybdopterin guanine dinucleotide [cytosol] + 0.000223 Menaquinol 8 [cytosol] + 0.001787 Nicotinamide adenine dinucleotide [cytosol] + 4.5e-05 Nicotinamide adenine dinucleotide - reduced [cytosol] + 0.000112 Nicotinamide adenine dinucleotide phosphate [cytosol] + 0.000335 Nicotinamide adenine dinucleotide phosphate - reduced [cytosol] + 0.012379 Ammonium [cytosol] + 0.000307 nickel [cytosol] + 0.012366 phosphatidylethanolamine (dihexadecanoyl, n-C16:0) [cytosol] + 0.009618 phosphatidylethanolamine (dihexadec-9enoyl, n-C16:1) [cytosol] + 0.004957 phosphatidylethanolamine (dioctadec-11-enoyl, n-C18:1) [cytosol] + 0.005707 Phosphatidylglycerol (dihexadecanoyl, n-C16:0) [cytosol] + 0.004439 Phosphatidylglycerol (dihexadec-9-enoyl, n-C16:1) [cytosol] + 0.002288 Phosphatidylglycerol (dioctadec-11-enoyl, n-C18:1) [cytosol] + 0.180021 L-Phenylalanine [cytosol] + 0.000223 Protoheme [cytosol] + 0.214798 L-Proline [cytosol] + 0.03327 Putrescine [cytosol] + 0.000223 Pyridoxal 5'-phosphate [cytosol] + 0.000223 Ubiquinol-8 [cytosol] + 0.000223 Riboflavin [cytosol] + 0.209684 L-Serine [cytosol] + 0.000223 Siroheme [cytosol] + 0.004126 Sulfate [cytosol] + 0.006744 Spermidine [cytosol] + 9.8e-05 Succinyl-CoA [cytosol] + 0.000223 5,6,7,8-Tetrahydrofolate [cytosol] + 0.000223 Thiamine diphosphate [cytosol] + 0.246506 L-Threonine [cytosol] + 0.055234 L-Tryptophan [cytosol] + 0.133993 L-Tyrosine [cytosol] + 5.5e-05 Undecaprenyl diphosphate [cytosol] + 0.140101 UTP [cytosol] + 0.411184 L-Valine [cytosol] + 0.000324 Zinc [cytosol] + 0.008151 core oligosaccharide lipid A [extracellular space] + 0.002944 cardiolipin (tetrahexadecanoyl, n-C16:0) [periplasm] + 0.00229 cardiolipin (tetrahexadec-9-enoyl, n-C16:1) [periplasm] + 0.00118 cardiolipin (tetraoctadec-11-enoyl, n-C18:1) [periplasm] + 0.001345 two linked disacharide tripeptide murein units (uncrosslinked, middle of chain) [periplasm] + 0.000605 two disacharide linked murein units, tripeptide crosslinked tetrapeptide (A2pm->D-ala) (middle of chain) [periplasm] + 0.005381 two linked disacharide tetrapeptide murein units (uncrosslinked, middle of chain) [periplasm] + 0.005448 two disacharide linked murein units, tetrapeptide corsslinked tetrapeptide (A2pm->D-ala) (middle of chain) [periplasm] + 0.000673 three disacharide linked murein units (tetrapeptide crosslinked tetrapeptide (A2pm->D-ala) & tetrapeptide corsslinked tetrapeptide (A2pm->D-ala)) (middle of chain) [periplasm] + 0.031798 phosphatidylethanolamine (dihexadecanoyl, n-C16:0) [periplasm] + 0.024732 phosphatidylethanolamine (dihexadec-9enoyl, n-C16:1) [periplasm] + 0.012747 phosphatidylethanolamine (dioctadec-11-enoyl, n-C18:1) [periplasm] + 0.004892 Phosphatidylglycerol (dihexadecanoyl, n-C16:0) [periplasm] + 0.003805 Phosphatidylglycerol (dihexadec-9-enoyl, n-C16:1) [periplasm] + 0.001961 Phosphatidylglycerol (dioctadec-11-enoyl, n-C18:1) [periplasm] => 53.95 ADP [cytosol] + 53.95 H+ [cytosol] + 53.9459 Phosphate [cytosol] + 0.749831 Diphosphate [cytosol]

Biomass reaction E. coli biomass objective function (iJO1366) - core - with 53.95 GAM estimate: 0.000223 10-Formyltetrahydrofolate [cytosol] + 2.6e-05 [2Fe-2S] iron-sulfur cluster [cytosol] + 0.000223 2-Octaprenyl-6-hydroxyphenol [cytosol] + 0.00026 [4Fe-4S] iron-sulfur cluster [cytosol] + 0.513689 L-Alanine [cytosol] + 0.000223 S-Adenosyl-L-methionine [cytosol] + 0.295792 L-Arginine [cytosol] + 0.241055 L-Asparagine [cytosol] + 0.241055 L-Aspartate [cytosol] + 54.1248 ATP [cytosol] + 0.000122 bis-molybdopterin guanine dinucleotide [cytosol] + 2e-06 Biotin [cytosol] + 0.005205 Calcium [cytosol] + 0.005205 Chloride [cytosol] + 0.000576 Coenzyme A [cytosol] + 2.5e-05 Co2+ [cytosol] + 0.133508 CTP [cytosol] + 0.000709 Cu2+ [cytosol] + 0.09158 L-Cysteine [cytosol] + 0.026166 dATP [cytosol] + 0.027017 dCTP [cytosol] + 0.027017 dGTP [cytosol] + 0.026166 dTTP [cytosol] + 0.000223 Flavin adenine dinucleotide oxidized [cytosol] + 0.006715 Fe2+ [cytosol] + 0.007808 Fe3+ [cytosol] + 0.26316 L-Glutamine [cytosol] + 0.26316 L-Glutamate [cytosol] + 0.612638 Glycine [cytosol] + 0.215096 GTP [cytosol] + 48.6015 H2O [cytosol] + 0.094738 L-Histidine [cytosol] + 0.290529 L-Isoleucine [cytosol] + 0.195193 potassium [cytosol] + 0.450531 L-Leucine [cytosol] + 0.343161 L-Lysine [cytosol] + 0.153686 L-Methionine [cytosol] + 0.008675 magnesium [cytosol] + 0.000223 5,10-Methylenetetrahydrofolate [cytosol] + 0.000691 Mn2+ [cytosol] + 7e-06 Molybdate [cytosol] + 0.001831 Nicotinamide adenine dinucleotide [cytosol] + 0.000447 Nicotinamide adenine dinucleotide phosphate [cytosol] + 0.013013 Ammonium [cytosol] + 0.000323 nickel [cytosol] + 0.017868 phosphatidylethanolamine (dihexadecanoyl, n-C16:0) [cytosol] + 0.054154 phosphatidylethanolamine (dihexadec-9enoyl, n-C16:1) [cytosol] + 0.185265 L-Phenylalanine [cytosol] + 0.000223 Protoheme [cytosol] + 0.221055 L-Proline [cytosol] + 0.000223 Pyridoxal 5'-phosphate [cytosol] + 0.000223 Riboflavin [cytosol] + 0.215792 L-Serine [cytosol] + 0.000223 Siroheme [cytosol] + 0.004338 Sulfate [cytosol] + 0.000223 5,6,7,8-Tetrahydrofolate [cytosol] + 0.000223 Thiamine diphosphate [cytosol] + 0.253687 L-Threonine [cytosol] + 0.056843 L-Tryptophan [cytosol] + 0.137896 L-Tyrosine [cytosol] + 5.5e-05 Undecaprenyl diphosphate [cytosol] + 0.144104 UTP [cytosol] + 0.423162 L-Valine [cytosol] + 0.000341 Zinc [cytosol] + 0.019456 KDO(2)-lipid IV(A) [extracellular space] + 0.013894 two disacharide linked murein units, pentapeptide crosslinked tetrapeptide (A2pm->D-ala) (middle of chain) [periplasm] + 0.045946 phosphatidylethanolamine (dihexadecanoyl, n-C16:0) [periplasm] + 0.02106 phosphatidylethanolamine (dihexadec-9enoyl, n-C16:1) [periplasm] => 53.95 ADP [cytosol] + 53.95 H+ [cytosol] + 53.9457 Phosphate [cytosol] + 0.773903 Diphosphate [cytosol]